# Nucleotide metabolism - Flavobacterium arcticum
KEGG pathway fat01232
Organism: Flavobacterium arcticum (Prokaryotes > Bacteria > Bacteroidota > Flavobacterium)
Projected from a reference pathway through KEGG orthologs, so not all of it need apply to this organism.
Class: Pathway map

Deoxyribonucleotide biosynthesis, ADP/GDP/CDP/UDP => dATP/dGTP/dCTP/dUTP (module M00053, complete in this genome)
1. ADP => dADP. dADP + Thioredoxin disulfide + H2O <=> Thioredoxin + ADP (R02017, EC 1.17.4.1). Catalysed by ribonucleoside-diphosphate reductase alpha chain: DVK85_07440; ribonucleoside-diphosphate reductase beta chain: DVK85_07435.
2. dADP <=> dATP. ATP + dADP <=> ADP + dATP (R01137, EC 2.7.4.6). Catalysed by nucleoside-diphosphate kinase: DVK85_00155.
3. New starting compound: GDP => dGDP. dGDP + Thioredoxin disulfide + H2O <=> GDP + Thioredoxin (R02019, EC 1.17.4.1). Catalysed by ribonucleoside-diphosphate reductase alpha chain: DVK85_07440; ribonucleoside-diphosphate reductase beta chain: DVK85_07435.
4. dGDP <=> dGTP. ATP + dGDP <=> ADP + dGTP (R01857, EC 2.7.4.6). Catalysed by nucleoside-diphosphate kinase: DVK85_00155.
5. New starting compound: CDP => dCDP. dCDP + Thioredoxin disulfide + H2O <=> Thioredoxin + CDP (R02024, EC 1.17.4.1). Catalysed by ribonucleoside-diphosphate reductase alpha chain: DVK85_07440; ribonucleoside-diphosphate reductase beta chain: DVK85_07435.
6. dCDP <=> dCTP. ATP + dCDP <=> ADP + dCTP (R02326, EC 2.7.4.6). Catalysed by nucleoside-diphosphate kinase: DVK85_00155.
7. New starting compound: UDP <=> dUDP. dUDP + Thioredoxin disulfide + H2O <=> Thioredoxin + UDP (R02018, EC 1.17.4.1). Catalysed by ribonucleoside-diphosphate reductase alpha chain: DVK85_07440; ribonucleoside-diphosphate reductase beta chain: DVK85_07435.
8. dUDP <=> dUTP. ATP + dUDP <=> ADP + dUTP (R02331, EC 2.7.4.6). Catalysed by nucleoside-diphosphate kinase: DVK85_00155.

Guanine ribonucleotide biosynthesis, IMP => GDP,GTP (module M00050, complete in this genome)
1. IMP => Xanthosine 5'-phosphate. IMP + NAD+ + H2O <=> Xanthosine 5'-phosphate + NADH + H+ (R01130, EC 1.1.1.205). Catalysed by IMP dehydrogenase: DVK85_10535.
2. Xanthosine 5'-phosphate => GMP. ATP + Xanthosine 5'-phosphate + Ammonia <=> AMP + Diphosphate + GMP (R01230, EC 6.3.5.2). Catalysed by GMP synthase (glutamine-hydrolysing): DVK85_12895. Alternatively: ATP + Xanthosine 5'-phosphate + L-Glutamine + H2O <=> AMP + Diphosphate + GMP + L-Glutamate (R01231, EC 6.3.5.2). Catalysed by GMP synthase (glutamine-hydrolysing): DVK85_12895.
3. GMP <=> GDP. ATP + GMP <=> ADP + GDP (R00332, EC 2.7.4.8). Catalysed by guanylate kinase: DVK85_06545.
4. GDP <=> GTP. ATP + GDP <=> ADP + GTP (R00330, EC 2.7.4.6). Catalysed by nucleoside-diphosphate kinase: DVK85_00155.

Pyrimidine ribonucleotide biosynthesis, UMP => UDP/UTP,CDP/CTP (module M00052, complete in this genome)
1. UMP <=> UDP. ATP + UMP <=> ADP + UDP (R00158, EC 2.7.4.22). Catalysed by uridylate kinase: DVK85_04215.
2. UDP <=> UTP. ATP + UDP <=> ADP + UTP (R00156, EC 2.7.4.6). Catalysed by nucleoside-diphosphate kinase: DVK85_00155.
3. UTP => CTP. ATP + UTP + Ammonia <=> ADP + Orthophosphate + CTP (R00571, EC 6.3.4.2). Catalysed by CTP synthase: DVK85_12870. Alternatively: ATP + UTP + L-Glutamine + H2O <=> ADP + Orthophosphate + CTP + L-Glutamate (R00573, EC 6.3.4.2). Catalysed by CTP synthase: DVK85_12870.
4. CTP <=> CDP. ATP + CDP <=> ADP + CTP (R00570, EC 2.7.4.6). Catalysed by nucleoside-diphosphate kinase: DVK85_00155.

Pyrimidine deoxyribonucleotide biosynthesis, UDP => dTTP (module M00938, partly present)
1. UDP <=> dUDP. Reaction R02018 (DVK85_07440, DVK85_07435), as in step 7 of module M00053.
2. dUDP <=> dUTP. Reaction R02331 (DVK85_00155), as in step 8 of module M00053.
3. dUTP => dUMP. dUTP + H2O <=> dUMP + Diphosphate (R02100, EC 3.6.1.23). Catalysed by dUTP diphosphatase: DVK85_05535.
4. dUMP => dTMP. dUMP + 5,10-Methylenetetrahydrofolate <=> Dihydrofolate + dTMP (R02101, EC 2.1.1.45). Catalysed by thymidylate synthase: DVK85_03400.
5. dTMP => dTDP. Reaction R02094. No gene is listed for this step.
6. dTDP <=> dTTP. ATP + dTDP <=> ADP + dTTP (R02093, EC 2.7.4.6). Catalysed by nucleoside-diphosphate kinase: DVK85_00155.

Adenine ribonucleotide biosynthesis, IMP => ADP,ATP (module M00049, partly present)
1. IMP => N6-(1,2-Dicarboxyethyl)-AMP. GTP + IMP + L-Aspartate <=> GDP + Orthophosphate + N6-(1,2-Dicarboxyethyl)-AMP (R01135, EC 6.3.4.4). Catalysed by adenylosuccinate synthase: DVK85_12280.
2. N6-(1,2-Dicarboxyethyl)-AMP => AMP. N6-(1,2-Dicarboxyethyl)-AMP <=> Fumarate + AMP (R01083, EC 4.3.2.2). Catalysed by adenylosuccinate lyase: DVK85_10520.
3. AMP <=> ADP. Reaction R00127 or R00333. No gene is listed for this step.
4. ADP <=> ATP. ATP + NDP <=> ADP + Nucleoside triphosphate (R00331, EC 2.7.4.6). Catalysed by nucleoside-diphosphate kinase: DVK85_00155.

Guanine ribonucleotide degradation, GMP => Urate (module M00959, partly present)
1. GMP => Guanosine. GMP + H2O <=> Guanosine + Orthophosphate (R01227, EC 3.1.3.5). Catalysed by 5'-nucleotidase: DVK85_08805; 5'/3'-nucleotidase: DVK85_03515.
2. Guanosine <=> Guanine. Guanosine + Orthophosphate <=> Guanine + alpha-D-Ribose 1-phosphate (R02147, EC 2.4.2.1). Catalysed by purine-nucleoside phosphorylase: DVK85_00115.
3. Guanine => Xanthine. Reaction R01676. No gene is listed for this step.
4. Xanthine => Urate. Reaction R02103 or R02107. No gene is listed for this step.

Further reactions
IMP => Inosine. IMP + H2O <=> Inosine + Orthophosphate (R01126, EC 3.1.3.5). Catalysed by 5'-nucleotidase: DVK85_08805; 5'/3'-nucleotidase: DVK85_03515.
AMP => Adenosine. AMP + H2O <=> Adenosine + Orthophosphate (R00183, EC 3.1.3.5). Catalysed by 5'-nucleotidase: DVK85_08805; 5'/3'-nucleotidase: DVK85_03515.
Inosine <=> Hypoxanthine. Inosine + Orthophosphate <=> Hypoxanthine + alpha-D-Ribose 1-phosphate (R01863, EC 2.4.2.1). Catalysed by purine-nucleoside phosphorylase: DVK85_00115.
Adenine <=> AMP. AMP + Diphosphate <=> Adenine + 5-Phospho-alpha-D-ribose 1-diphosphate (R00190, EC 2.4.2.7). Catalysed by adenine phosphoribosyltransferase: DVK85_10065.
dGTP => Deoxyguanosine. dGTP + H2O <=> Deoxyguanosine + Triphosphate (R01856, EC 3.1.5.1). Catalysed by dGTPase: DVK85_07455.
dGMP => Deoxyguanosine. dGMP + H2O <=> Deoxyguanosine + Orthophosphate (R01968, EC 3.1.3.5). Catalysed by 5'-nucleotidase: DVK85_08805; 5'/3'-nucleotidase: DVK85_03515.
Deoxyguanosine <=> Guanine. Deoxyguanosine + Orthophosphate <=> Guanine + 2-Deoxy-D-ribose 1-phosphate (R01969, EC 2.4.2.1). Catalysed by purine-nucleoside phosphorylase: DVK85_00115.
dGMP <=> dGDP. ATP + dGMP <=> ADP + dGDP (R02090, EC 2.7.4.8). Catalysed by guanylate kinase: DVK85_06545.
Uracil => UMP. UMP + Diphosphate <=> Uracil + 5-Phospho-alpha-D-ribose 1-diphosphate (R00966, EC 2.4.2.9). Catalysed by uracil phosphoribosyltransferase: DVK85_05425; pyrimidine operon attenuation protein / uracil phosphoribosyltransferase: DVK85_02050, DVK85_09405.
UMP => Uridine. UMP + H2O <=> Uridine + Orthophosphate (R00963, EC 3.1.3.5). Catalysed by 5'-nucleotidase: DVK85_08805; 5'/3'-nucleotidase: DVK85_03515.
Uridine => UMP. ATP + Uridine <=> ADP + UMP (R00964, EC 2.7.1.48). Catalysed by uridine kinase: DVK85_00595.
Uridine => UMP. GTP + Uridine <=> GDP + UMP (R00968, EC 2.7.1.48). Catalysed by uridine kinase: DVK85_00595.
Uridine <=> Uracil. Uridine + Orthophosphate <=> Uracil + alpha-D-Ribose 1-phosphate (R01876, EC 2.4.2.3). Catalysed by uridine phosphorylase: DVK85_10930.
CMP => Cytidine. CMP + H2O <=> Cytidine + Orthophosphate (R00511, EC 3.1.3.5). Catalysed by 5'-nucleotidase: DVK85_08805; 5'/3'-nucleotidase: DVK85_03515.
Cytidine => CMP. ATP + Cytidine <=> ADP + CMP (R00513, EC 2.7.1.48). Catalysed by uridine kinase: DVK85_00595.
CMP <=> CDP. ATP + CMP <=> ADP + CDP (R00512, EC 2.7.4.25). Catalysed by CMP/dCMP kinase: DVK85_08635.
Cytidine => CMP. GTP + Cytidine <=> GDP + CMP (R00517, EC 2.7.1.48). Catalysed by uridine kinase: DVK85_00595.
Cytidine => Uridine. Cytidine + H2O <=> Uridine + Ammonia (R01878, EC 3.5.4.5). Catalysed by cytidine deaminase: cdd (DVK85_01820).
dCMP => dUMP. dCMP + H2O <=> dUMP + Ammonia (R01663, EC 3.5.4.12). Catalysed by dCMP deaminase: DVK85_07395.
dUMP => Deoxyuridine. dUMP + H2O <=> Deoxyuridine + Orthophosphate (R02102, EC 3.1.3.5). Catalysed by 5'-nucleotidase: DVK85_08805; 5'/3'-nucleotidase: DVK85_03515.
Deoxyuridine => dUMP. ATP + Deoxyuridine <=> ADP + dUMP (R02099, EC 2.7.1.21). Catalysed by thymidine kinase: DVK85_04925.
dCMP => Deoxycytidine. dCMP + H2O <=> Deoxycytidine + Orthophosphate (R01664, EC 3.1.3.5). Catalysed by 5'-nucleotidase: DVK85_08805; 5'/3'-nucleotidase: DVK85_03515.
Deoxycytidine => dCMP. ATP + Deoxycytidine <=> ADP + dCMP (R01666, EC 2.7.1.74). Catalysed by deoxyadenosine/deoxycytidine kinase: DVK85_03350.
dCMP <=> dCDP. ATP + dCMP <=> ADP + dCDP (R01665, EC 2.7.4.25). Catalysed by CMP/dCMP kinase: DVK85_08635.
Deoxycytidine => Deoxyuridine. Deoxycytidine + H2O <=> Deoxyuridine + Ammonia (R02485, EC 3.5.4.5). Catalysed by cytidine deaminase: cdd.
dTMP => Thymidine. dTMP + H2O <=> Thymidine + Orthophosphate (R01569, EC 3.1.3.5). Catalysed by 5'-nucleotidase: DVK85_08805; 5'/3'-nucleotidase: DVK85_03515.
Thymidine => dTMP. ATP + Thymidine <=> ADP + dTMP (R01567, EC 2.7.1.21). Catalysed by thymidine kinase: DVK85_04925.
dTTP => dTMP. dTTP + H2O <=> dTMP + Diphosphate (R11323, EC 3.6.1.-). Catalysed by nucleoside triphosphate pyrophosphatase: maf (DVK85_10810).
Adenosine <=> Adenine. Adenosine + Orthophosphate <=> Adenine + alpha-D-Ribose 1-phosphate (R01561, EC 2.4.2.1). Catalysed by purine-nucleoside phosphorylase: DVK85_00115.
Xanthosine 5'-phosphate => Xanthosine. Xanthosine 5'-phosphate + H2O <=> Xanthosine + Orthophosphate (R02719, EC 3.1.3.5). Catalysed by 5'-nucleotidase: DVK85_08805; 5'/3'-nucleotidase: DVK85_03515.
Xanthosine <=> Xanthine. Xanthosine + Orthophosphate <=> Xanthine + alpha-D-Ribose 1-phosphate (R02297, EC 2.4.2.1). Catalysed by purine-nucleoside phosphorylase: DVK85_00115.
UTP => UMP. UTP + H2O <=> UMP + Diphosphate (R00662, EC 3.6.1.-). Catalysed by nucleoside triphosphate pyrophosphatase: maf.
CTP => CMP. CTP + H2O <=> CMP + Diphosphate (R00515, EC 3.6.1.-). Catalysed by nucleoside triphosphate pyrophosphatase: maf.
XTP => Xanthosine 5'-phosphate. XTP + H2O <=> Xanthosine 5'-phosphate + Diphosphate (R02720, EC 3.6.1.66). Catalysed by XTP/dITP diphosphohydrolase: DVK85_10490.
dIDP <=> dITP. ATP + dIDP <=> ADP + dITP (R03530, EC 2.7.4.6). Catalysed by nucleoside-diphosphate kinase: DVK85_00155.
dITP => 2'-Deoxyinosine 5'-phosphate. dITP + H2O <=> 2'-Deoxyinosine 5'-phosphate + Diphosphate (R03531, EC 3.6.1.66). Catalysed by XTP/dITP diphosphohydrolase: DVK85_10490.
2'-Deoxyinosine 5'-phosphate => Deoxyinosine. 2'-Deoxyinosine 5'-phosphate + H2O <=> Deoxyinosine + Orthophosphate (R12958, EC 3.1.3.5). Catalysed by 5'-nucleotidase: DVK85_08805; 5'/3'-nucleotidase: DVK85_03515.
Deoxyinosine <=> Hypoxanthine. Deoxyinosine + Orthophosphate <=> Hypoxanthine + 2-Deoxy-D-ribose 1-phosphate (R02748, EC 2.4.2.1). Catalysed by purine-nucleoside phosphorylase: DVK85_00115.
IDP <=> ITP. ATP + IDP <=> ADP + ITP (R00722, EC 2.7.4.6). Catalysed by nucleoside-diphosphate kinase: DVK85_00155.
dAMP => Deoxyadenosine. dAMP + H2O <=> Deoxyadenosine + Orthophosphate (R02088, EC 3.1.3.5). Catalysed by 5'-nucleotidase: DVK85_08805; 5'/3'-nucleotidase: DVK85_03515.
Deoxyadenosine => dAMP. ATP + Deoxyadenosine <=> ADP + dAMP (R02089, EC 2.7.1.76). Catalysed by deoxyadenosine/deoxycytidine kinase: DVK85_03350.
Deoxyadenosine <=> Adenine. Deoxyadenosine + Orthophosphate <=> Adenine + 2-Deoxy-D-ribose 1-phosphate (R02557, EC 2.4.2.1). Catalysed by purine-nucleoside phosphorylase: DVK85_00115.

Modules complete in this genome
Guanine ribonucleotide biosynthesis, IMP => GDP,GTP (M00050)
Pyrimidine ribonucleotide biosynthesis, UMP => UDP/UTP,CDP/CTP (M00052)
Deoxyribonucleotide biosynthesis, ADP/GDP/CDP/UDP => dATP/dGTP/dCTP/dUTP (M00053)
